Path2Models BMID000000142797: genome-scale metabolic model of Pectobacterium sp. (strain SCC3193)
Generated automatically from KEGG and MetaCyc with the SuBliMinaL Toolbox for the Path2Models project (PMID 24180668). The file also holds 1099 placeholder transport steps without genes, one for each metabolite, which are not listed.

The model has 1161 reactions, 2141 metabolites and 789 genes. Metabolites by compartment: intracellular 1055, extracellular 1053, biomass 33.
The model assigns no subsystems; reactions are grouped by the KEGG pathway of their KEGG reaction, so a group may be only a fragment of its pathway. Arrows are two-way because the pipeline did not curate directions.

Subsystems (reactions, genes):
- Purine metabolism: 89, 72
- Pyrimidine metabolism: 73, 53
- Glycolysis / Gluconeogenesis: 43, 61
- Amino sugar and nucleotide sugar metabolism: 43, 39
- Fatty acid biosynthesis: 43, 18
- Arginine and proline metabolism: 41, 28
- Pyruvate metabolism: 39, 58
- Cysteine and methionine metabolism: 34, 35
- Galactose metabolism: 32, 27
- Alanine, aspartate and glutamate metabolism: 31, 32
- Phenylalanine, tyrosine and tryptophan biosynthesis: 31, 22
- Pentose phosphate pathway: 28, 34
- Carbon fixation pathways in prokaryotes: 28, 61
- Fatty acid degradation: 28, 10
- Ubiquinone and other terpenoid-quinone biosynthesis: 28, 21
- Glycerophospholipid metabolism: 28, 22
- Starch and sucrose metabolism: 27, 29
- Folate biosynthesis: 27, 18
- One carbon pool by folate: 26, 20
- Methane metabolism: 25, 42
- Citrate cycle (TCA cycle): 25, 43
- Glycine, serine and threonine metabolism: 25, 34
- Pentose and glucuronate interconversions: 25, 31
- Aminoacyl-tRNA biosynthesis: 25, 26
- Valine, leucine and isoleucine biosynthesis: 24, 21
- Propanoate metabolism: 22, 26
- Butanoate metabolism: 21, 36
- Lipopolysaccharide biosynthesis: 21, 17
- Porphyrin and chlorophyll metabolism: 21, 22
- Carbon fixation in photosynthetic organisms: 20, 25
- Fructose and mannose metabolism: 20, 27
- Reactions with no subsystem: 20, 58
- Glyoxylate and dicarboxylate metabolism: 20, 31
- Fatty acid elongation: 20, 9
- Pantothenate and CoA biosynthesis: 20, 22
- Nicotinate and nicotinamide metabolism: 19, 15
- Valine, leucine and isoleucine degradation: 18, 13
- Vitamin B6 metabolism: 17, 10
- Biotin metabolism: 17, 16
- Terpenoid backbone biosynthesis: 16, 12
- Nitrogen metabolism: 16, 19
- Lysine biosynthesis: 15, 18
- Histidine metabolism: 15, 13
- Glutathione metabolism: 14, 19
- Ascorbate and aldarate metabolism: 14, 17
- Peptidoglycan biosynthesis: 14, 10
- Inositol phosphate metabolism: 13, 11
- Thiamine metabolism: 13, 11
- Sulfur metabolism: 12, 11
- Riboflavin metabolism: 12, 8
- Biosynthesis of unsaturated fatty acids: 10, 15
- Lysine degradation: 10, 10
- Cyanoamino acid metabolism: 10, 10
- Glycerolipid metabolism: 10, 11
- Phenylalanine metabolism: 10, 9
- Selenocompound metabolism: 9, 11
- beta-Alanine metabolism: 8, 8
- Streptomycin biosynthesis: 8, 9
- Phosphonate and phosphinate metabolism: 7, 10
- Tyrosine metabolism: 6, 7
- D-Glutamine and D-glutamate metabolism: 6, 7
- C5-Branched dibasic acid metabolism: 6, 15
- Chlorocyclohexane and chlorobenzene degradation: 6, 1
- Tryptophan metabolism: 5, 5
- Benzoate degradation: 5, 7
- Taurine and hypotaurine metabolism: 5, 8
- Aminobenzoate degradation: 4, 7
- D-Alanine metabolism: 4, 5
- Polyketide sugar unit biosynthesis: 4, 4
- Ether lipid metabolism: 4, 1
- Arachidonic acid metabolism: 4, 4
- Lipoic acid metabolism: 4, 2
- Phenylpropanoid biosynthesis: 4, 2
- Biosynthesis of siderophore group nonribosomal peptides: 3, 4
- Glucosinolate biosynthesis: 3, 3
- Xylene degradation: 3, 5
- D-Arginine and D-ornithine metabolism: 3, 1
- Butirosin and neomycin biosynthesis: 3, 2
- Sphingolipid metabolism: 3, 2
- Toluene degradation: 3, 2
- Nitrotoluene degradation: 3, 1
- Caprolactam degradation: 3, 3
- Geraniol degradation: 2, 2
- Novobiocin biosynthesis: 2, 4
- Isoquinoline alkaloid biosynthesis: 2, 3
- Tropane, piperidine and pyridine alkaloid biosynthesis: 2, 3
- Dioxin degradation: 2, 4
- Fluorobenzoate degradation: 2, 1
- Linoleic acid metabolism: 2, 2
- alpha-Linolenic acid metabolism: 2, 1
- Chloroalkane and chloroalkene degradation: 2, 3
- Naphthalene degradation: 2, 3
- Limonene and pinene degradation: 2, 2
- Primary bile acid biosynthesis: 2, 1
- Retinol metabolism: 2, 2
- Synthesis and degradation of ketone bodies: 1, 1
- Benzoxazinoid biosynthesis: 1, 1
- Biosynthesis of vancomycin group antibiotics: 1, 1
- Tetracycline biosynthesis: 1, 4
- Aflatoxin biosynthesis: 1, 4
- Biosynthesis of type II polyketide products: 1, 1
- Zeatin biosynthesis: 1, 1
- Biosynthesis of ansamycins: 1, 4

Biomass reaction BIOMASS_REACTION: glycine + L-tyrosine zwitterion + L-aspartate(1-) + L-lysinium(1+) + L-threonine zwitterion + L-isoleucine zwitterion + L-leucine zwitterion + L-valine zwitterion + L-argininium(1+) + L-asparagine zwitterion + glutamate(1-) + L-glutamine zwitterion + L-proline + L-histidine zwitterion + L-alanine zwitterion + L-serine + L-cysteine zwitterion + L-methionine zwitterion + L-phenylalanine + L-tryptophan zwitterion + AMP + GMP(3-) + CMP + UMP(2-) + dAMP + dGMP(2-) + dCMP(2-) + dTMP + glycogen + ATP => ADP + phosphate + biomass